ZS_bin_9_pep (JianfengLiu1/Biohydrogen_GEMs_iMeta): Metabolite Repair
Organism: an organism or community that the file does not name
8 reactions and 2 genes.
The model file names no subsystems; reactions are grouped by the subsystem or pathway that their identifiers have in BiGG, VMH, KEGG or MetaCyc, so a group may be only a fragment of its pathway.

1. NADH hydratase
   H2O + NADH => (R)-NADHX  (cytosol)
   Genes: ZS_bin_9_GM000211 (can also be spontaneous)

2. NADHX epimerase
   Adenosine 5'-(3-{5-[(2S)-5-carbamoyl-2-hydroxy-3,4-dihydropyridin-1-yl]-5-deoxy-?-D-ribofuranosyl} dihydrogen diphosphate) <=> (R)-NADHX  (cytosol)
   Genes: ZS_bin_9_GM000054

3. NADH hydratase
   H2O + NADH => Adenosine 5'-(3-{5-[(2S)-5-carbamoyl-2-hydroxy-3,4-dihydropyridin-1-yl]-5-deoxy-?-D-ribofuranosyl} dihydrogen diphosphate)  (cytosol)
   Genes: ZS_bin_9_GM000211 (can also be spontaneous)

4. NADHX dehydratase
   ADP + Adenosine 5'-(3-{5-[(2S)-5-carbamoyl-2-hydroxy-3,4-dihydropyridin-1-yl]-5-deoxy-?-D-ribofuranosyl} dihydrogen diphosphate) => AMP + H+ + NADH + Phosphate  (cytosol)
   Genes: ZS_bin_9_GM000054

5. NADPH hydratase
   H2O + NADPH => (R)-NADPHX  (cytosol)
   Genes: ZS_bin_9_GM000211 (can also be spontaneous)

6. NADPHX epimerase
   (R)-NADPHX <=> (S)-NADPHX  (cytosol)
   Genes: ZS_bin_9_GM000054

7. NADPHX dehydratase
   ADP + (S)-NADPHX => AMP + H+ + NADPH + Phosphate  (cytosol)
   Genes: ZS_bin_9_GM000054

8. NADPH hydratase
   H2O + NADPH => (S)-NADPHX  (cytosol)
   Genes: ZS_bin_9_GM000211 (can also be spontaneous)

Genes: ZS_bin_9_GM000211, ZS_bin_9_GM000054